Aminoacyl-tRNA biosynthesis - Mycoplasmoides gallisepticum R(high)
KEGG pathway mgh00970
Organism: Mycoplasmoides gallisepticum R(high) (Prokaryotes > Bacteria > Mycoplasmatota > Mycoplasmoides)
Projected from a reference pathway through KEGG orthologs, so not all of it need apply to this organism.
Class: Genetic Information Processing > Translation

## Reactions
L-Tyrosine => L-Tyrosyl-tRNA(Tyr). ATP + L-Tyrosine + tRNA(Tyr) <=> AMP + Diphosphate + L-Tyrosyl-tRNA(Tyr) (R02918, EC 6.1.1.1). Catalysed by tyrosyl-tRNA synthetase: tyrS (MGAH_1144).
L-Alanine => L-Alanyl-tRNA. ATP + L-Alanine + tRNA(Ala) <=> AMP + Diphosphate + L-Alanyl-tRNA (R03038, EC 6.1.1.7). Catalysed by alanyl-tRNA synthetase: alaS (MGAH_0834).
L-Arginine => L-Arginyl-tRNA(Arg). ATP + L-Arginine + tRNA(Arg) <=> AMP + Diphosphate + L-Arginyl-tRNA(Arg) (R03646, EC 6.1.1.19). Catalysed by arginyl-tRNA synthetase: argS (MGAH_0636).
L-Asparagine => L-Asparaginyl-tRNA(Asn). ATP + L-Asparagine + tRNA(Asn) <=> AMP + Diphosphate + L-Asparaginyl-tRNA(Asn) (R03648, EC 6.1.1.22). Catalysed by asparaginyl-tRNA synthetase: asnS_1 (MGAH_1065), asnS_2 (MGAH_1100).
L-Asparaginyl-tRNA(Asn) => L-Aspartyl-tRNA(Asn). L-Asparaginyl-tRNA(Asn) + L-Glutamate + Orthophosphate + ADP <=> L-Aspartyl-tRNA(Asn) + L-Glutamine + ATP + H2O (R04212, EC 6.3.5.6). Catalysed by aspartyl-tRNA(Asn)/glutamyl-tRNA(Gln) amidotransferase subunit A: gatA (MGAH_0413); aspartyl-tRNA(Asn)/glutamyl-tRNA(Gln) amidotransferase subunit B: gatB (MGAH_0412).
L-Cysteine => L-Cysteinyl-tRNA(Cys). ATP + L-Cysteine + tRNA(Cys) <=> AMP + Diphosphate + L-Cysteinyl-tRNA(Cys) (R03650, EC 6.1.1.16). Catalysed by cysteinyl-tRNA synthetase: cysS (MGAH_0533).
L-Glutamate => L-Glutamyl-tRNA(Gln). ATP + L-Glutamate + tRNA(Gln) <=> AMP + Diphosphate + L-Glutamyl-tRNA(Gln) (R03651, EC 6.1.1.24). Catalysed by nondiscriminating glutamyl-tRNA synthetase: gltX (MGAH_0594).
Glutaminyl-tRNA => L-Glutamyl-tRNA(Gln). Glutaminyl-tRNA + L-Glutamate + Orthophosphate + ADP <=> L-Glutamyl-tRNA(Gln) + L-Glutamine + ATP + H2O (R03905, EC 6.3.5.7). Catalysed by aspartyl-tRNA(Asn)/glutamyl-tRNA(Gln) amidotransferase subunit A: gatA; aspartyl-tRNA(Asn)/glutamyl-tRNA(Gln) amidotransferase subunit B: gatB.
Glycine => Glycyl-tRNA(Gly). ATP + Glycine + tRNA(Gly) <=> AMP + Diphosphate + Glycyl-tRNA(Gly) (R03654, EC 6.1.1.14). Catalysed by glycyl-tRNA synthetase: glyS (MGAH_0015).
L-Histidine => L-Histidyl-tRNA(His). ATP + L-Histidine + tRNA(His) <=> AMP + Diphosphate + L-Histidyl-tRNA(His) (R03655, EC 6.1.1.21). Catalysed by histidyl-tRNA synthetase: hisS (MGAH_0947).
L-Isoleucine => L-Isoleucyl-tRNA(Ile). ATP + L-Isoleucine + tRNA(Ile) <=> AMP + Diphosphate + L-Isoleucyl-tRNA(Ile) (R03656, EC 6.1.1.5). Catalysed by isoleucyl-tRNA synthetase: ileS (MGAH_1196).
L-Leucine => L-Leucyl-tRNA. ATP + L-Leucine + tRNA(Leu) <=> AMP + Diphosphate + L-Leucyl-tRNA (R03657, EC 6.1.1.4). Catalysed by leucyl-tRNA synthetase: leuS (MGAH_0087).
L-Lysine => L-Lysyl-tRNA. ATP + L-Lysine + tRNA(Lys) <=> AMP + Diphosphate + L-Lysyl-tRNA (R03658, EC 6.1.1.6). Catalysed by lysyl-tRNA synthetase, class II: lysS (MGAH_0753).
L-Methionine => L-Methionyl-tRNA. ATP + L-Methionine + tRNA(Met) <=> AMP + Diphosphate + L-Methionyl-tRNA (R03659, EC 6.1.1.10). Catalysed by methionyl-tRNA synthetase: metG_2 (MGAH_0893).
L-Methionyl-tRNA + 10-Formyltetrahydrofolate <=> Tetrahydrofolate + N-Formylmethionyl-tRNA (R03940, EC 2.1.2.9). Catalysed by methionyl-tRNA formyltransferase: fmt (MGAH_0846).
L-Phenylalanine => L-Phenylalanyl-tRNA(Phe). ATP + L-Phenylalanine + tRNA(Phe) <=> AMP + Diphosphate + L-Phenylalanyl-tRNA(Phe) (R03660, EC 6.1.1.20). Catalysed by phenylalanyl-tRNA synthetase alpha chain: pheS (MGAH_1278); phenylalanyl-tRNA synthetase beta chain: pheT (MGAH_1281).
L-Proline => L-Prolyl-tRNA(Pro). ATP + L-Proline + tRNA(Pro) <=> AMP + Diphosphate + L-Prolyl-tRNA(Pro) (R03661, EC 6.1.1.15). Catalysed by prolyl-tRNA synthetase: proS (MGAH_1022).
L-Serine => L-Seryl-tRNA(Ser). ATP + L-Serine + tRNA(Ser) <=> AMP + Diphosphate + L-Seryl-tRNA(Ser) (R03662, EC 6.1.1.11). Catalysed by seryl-tRNA synthetase: serS (MGAH_0608).
L-Threonine => L-Threonyl-tRNA(Thr). ATP + L-Threonine + tRNA(Thr) <=> AMP + Diphosphate + L-Threonyl-tRNA(Thr) (R03663, EC 6.1.1.3). Catalysed by threonyl-tRNA synthetase: thrS (MGAH_0925).
L-Tryptophan => L-Tryptophanyl-tRNA(Trp). ATP + L-Tryptophan + tRNA(Trp) <=> AMP + Diphosphate + L-Tryptophanyl-tRNA(Trp) (R03664, EC 6.1.1.2). Catalysed by tryptophanyl-tRNA synthetase: trpS (MGAH_0293).
L-Valine => L-Valyl-tRNA(Val). ATP + L-Valine + tRNA(Val) <=> AMP + Diphosphate + L-Valyl-tRNA(Val) (R03665, EC 6.1.1.9). Catalysed by valyl-tRNA synthetase: valS (MGAH_0338).
L-Aspartate => L-Aspartyl-tRNA(Asp). tRNA(Asp) + L-Aspartate + ATP <=> L-Aspartyl-tRNA(Asp) + Diphosphate + AMP (R05577, EC 6.1.1.12). Catalysed by aspartyl-tRNA synthetase: aspS (MGAH_0948).
L-Glutamate => L-Glutamyl-tRNA(Glu). tRNA(Glu) + L-Glutamate + ATP <=> L-Glutamyl-tRNA(Glu) + Diphosphate + AMP (R05578, EC 6.1.1.17, 6.1.1.24). Catalysed by glutamyl-tRNA synthetase: gltX.
L-Serine => L-Seryl-tRNA(Sec). ATP + L-Serine + tRNA(Sec) <=> AMP + Diphosphate + L-Seryl-tRNA(Sec) (R08218, EC 6.1.1.11). Catalysed by seryl-tRNA synthetase: serS.

## Other genes on the map
trnN (MGAH_trna01): tRNA Asn [K14220]
trnD (MGAH_trna13): tRNA Asp [K14221]
trnC (MGAH_trna07): tRNA Cys [K14222]
trnQ (MGAH_trna19): tRNA Gln [K14223]
trnE (MGAH_trna02): tRNA Glu [K14224]
trnH (MGAH_trna28): tRNA His [K14226]
trnI (MGAH_trna26): tRNA Ile [K14227]
trnF (MGAH_trna15): tRNA Phe [K14231]
trnP (MGAH_trna08): tRNA Pro [K14232]
trnW (MGAH_trna23): tRNA Trp [K14235]
trnY (MGAH_trna18): tRNA Tyr [K14236]
trsp (MGAH_trna24): tRNA Sec [K14238]
